Phenylalanine metabolism - Escherichia coli O7:K1 CE10
KEGG pathway eoc00360
Organism: Escherichia coli O7:K1 CE10 (Prokaryotes > Bacteria > Enterobacteria > Escherichia)
Derived from the reference map by orthology, which does not show that the pathway is active here.
Class: Metabolism > Amino acid metabolism

## Trans-cinnamate degradation, trans-cinnamate => acetyl-CoA (module M00545, complete in this genome)
Step 1: trans-Cinnamate => cis-3-(3-Carboxyethenyl)-3,5-cyclohexadiene-1,2-diol. trans-Cinnamate + Oxygen + NADH + H+ <=> cis-3-(3-Carboxyethenyl)-3,5-cyclohexadiene-1,2-diol + NAD+ (R06783, EC 1.14.12.19). Catalysed by 3-phenylpropionate/trans-cinnamate dioxygenase ferredoxin reductase component: hcaD (CE10_2974); 3-phenylpropionate/trans-cinnamate dioxygenase subunit alpha: hcaE (CE10_2970); 3-phenylpropionate/trans-cinnamate dioxygenase subunit beta: hcaF (CE10_2971); 3-phenylpropionate/trans-cinnamate dioxygenase ferredoxin component: hcaC (CE10_2972).
Step 2: cis-3-(3-Carboxyethenyl)-3,5-cyclohexadiene-1,2-diol => trans-2,3-Dihydroxycinnamate. cis-3-(3-Carboxyethenyl)-3,5-cyclohexadiene-1,2-diol + NAD+ <=> trans-2,3-Dihydroxycinnamate + NADH + H+ (R06785, EC 1.3.1.87). Catalysed by 2,3-dihydroxy-2,3-dihydrophenylpropionate dehydrogenase: hcaB (CE10_2973).
Step 3: From the substrate of step 1: trans-Cinnamate => trans-3-Hydroxycinnamate. Reaction R06781. No gene is listed for this step.
Step 4: trans-3-Hydroxycinnamate => trans-2,3-Dihydroxycinnamate. trans-3-Hydroxycinnamate + Oxygen + NADH + H+ <=> trans-2,3-Dihydroxycinnamate + H2O + NAD+ (R06787, EC 1.14.13.127). Catalysed by 3-(3-hydroxy-phenyl)propionate hydroxylase: mhpA (CE10_0315).
Step 5: trans-2,3-Dihydroxycinnamate => 2-Hydroxy-6-ketononatrienedioate. trans-2,3-Dihydroxycinnamate + Oxygen <=> 2-Hydroxy-6-ketononatrienedioate (R06788, EC 1.13.11.16). Catalysed by 2,3-dihydroxyphenylpropionate 1,2-dioxygenase: mhpB (CE10_0316).
Step 6: 2-Hydroxy-6-ketononatrienedioate => 2-Hydroxy-2,4-pentadienoate. 2-Hydroxy-6-ketononatrienedioate + H2O <=> 2-Hydroxy-2,4-pentadienoate + Fumarate (R06789, EC 3.7.1.14). Catalysed by 2-hydroxy-6-oxonona-2,4-dienedioate hydrolase: mhpC (CE10_0317).
Step 7: 2-Hydroxy-2,4-pentadienoate => 4-Hydroxy-2-oxopentanoate. 2-Hydroxy-2,4-pentadienoate + H2O <=> 4-Hydroxy-2-oxopentanoate (R02601, EC 4.2.1.80). Catalysed by 2-keto-4-pentenoate hydratase: mhpD (CE10_0318).
Step 8: 4-Hydroxy-2-oxopentanoate => Acetaldehyde. Acetaldehyde + Pyruvate <=> 4-Hydroxy-2-oxopentanoate (R00750, EC 4.1.3.39). Catalysed by 4-hydroxy 2-oxovalerate aldolase: mhpE (CE10_0320).
Step 9: Acetaldehyde <=> Acetyl-CoA. Acetaldehyde + CoA + NAD+ <=> Acetyl-CoA + NADH + H+ (R00228, EC 1.2.1.10). Catalysed by acetaldehyde dehydrogenase: mhpF (CE10_0319).

## Further reactions
- 3-(2,3-Dihydroxyphenyl)propanoate => 2-Hydroxy-6-oxonona-2,4-diene-1,9-dioate. 3-(2,3-Dihydroxyphenyl)propanoate + Oxygen <=> 2-Hydroxy-6-oxonona-2,4-diene-1,9-dioate (R04376, EC 1.13.11.16). Catalysed by 2,3-dihydroxyphenylpropionate 1,2-dioxygenase: mhpB.
- 2-Hydroxy-6-oxonona-2,4-diene-1,9-dioate => Succinate + 2-Hydroxy-2,4-pentadienoate. 2-Hydroxy-2,4-pentadienoate + Succinate <=> 2-Hydroxy-6-oxonona-2,4-diene-1,9-dioate + H2O (R02603, EC 3.7.1.14). Catalysed by 2-hydroxy-6-oxonona-2,4-dienedioate hydrolase: mhpC.
- 3-(3-Hydroxyphenyl)propanoic acid => 3-(2,3-Dihydroxyphenyl)propanoate. 3-(3-Hydroxyphenyl)propanoic acid + Oxygen + NADH + H+ <=> 3-(2,3-Dihydroxyphenyl)propanoate + H2O + NAD+ (R06786, EC 1.14.13.127). Catalysed by 3-(3-hydroxy-phenyl)propionate hydroxylase: mhpA.
- Phenylpropanoate => cis-3-(Carboxy-ethyl)-3,5-cyclo-hexadiene-1,2-diol. Phenylpropanoate + Oxygen + NADH + H+ <=> cis-3-(Carboxy-ethyl)-3,5-cyclo-hexadiene-1,2-diol + NAD+ (R06782, EC 1.14.12.19). Catalysed by 3-phenylpropionate/trans-cinnamate dioxygenase ferredoxin reductase component: hcaD; 3-phenylpropionate/trans-cinnamate dioxygenase subunit alpha: hcaE; 3-phenylpropionate/trans-cinnamate dioxygenase subunit beta: hcaF; 3-phenylpropionate/trans-cinnamate dioxygenase ferredoxin component: hcaC.
- cis-3-(Carboxy-ethyl)-3,5-cyclo-hexadiene-1,2-diol => 3-(2,3-Dihydroxyphenyl)propanoate. cis-3-(Carboxy-ethyl)-3,5-cyclo-hexadiene-1,2-diol + NAD+ <=> 3-(2,3-Dihydroxyphenyl)propanoate + NADH + H+ (R06784, EC 1.3.1.87). Catalysed by 2,3-dihydroxy-2,3-dihydrophenylpropionate dehydrogenase: hcaB.
- Phenyllactate <=> Phenylpyruvate. Phenyllactate + NAD+ <=> Phenylpyruvate + NADH + H+ (R01370, EC 1.1.1.237). Catalysed by hydroxycarboxylate dehydrogenase B: ybiC (CE10_0822).
- Phenylpyruvate <=> L-Phenylalanine. L-Phenylalanine + 2-Oxoglutarate <=> Phenylpyruvate + L-Glutamate (R00694, EC 2.6.1.1, 2.6.1.57, 2.6.1.9). Catalysed by aspartate aminotransferase: aspC (CE10_0956); histidinol-phosphate aminotransferase: hisC (CE10_2337); aromatic-amino-acid transaminase: tyrB (CE10_4767).
- D-Phenylalanine => Phenylpyruvate. D-Phenylalanine + H2O + Quinone <=> Phenylpyruvate + Ammonia + Hydroquinone (R01374, EC 1.4.5.1). Catalysed by D-amino-acid dehydrogenase: dadA (CE10_1357).
- L-Phenylalanine => N-Acetyl-L-phenylalanine. Acetyl-CoA + L-Phenylalanine <=> CoA + N-Acetyl-L-phenylalanine (R00693, EC 2.3.1.53). Catalysed by L-phenylalanine/L-methionine N-acetyltransferase: yhhY (CE10_3964).
- L-Phenylalanine => 2-Phenylacetamide. L-Phenylalanine + Oxygen <=> 2-Phenylacetamide + CO2 (R00698, EC 1.11.1.21). Catalysed by catalase-peroxidase: katG (CE10_4617).
- Phenyllactate <=> Phenylpyruvate. Phenyllactate + NADP+ <=> Phenylpyruvate + NADPH + H+ (R01371, EC 1.1.1.237). Catalysed by hydroxycarboxylate dehydrogenase B: ybiC.

## Modules complete in this genome
- Trans-cinnamate degradation, trans-cinnamate => acetyl-CoA (M00545)
